Carbon metabolism - Actinomadura parvosata subsp. kistnae
KEGG pathway noa01200
Organism: Actinomadura parvosata subsp. kistnae (Prokaryotes > Bacteria > Actinomycetota > Nonomuraea)
The steps and any description are KEGG's general ones. This genome's genes are matched to them by orthology.
Only part of this genome's gene assignments is listed here.
Class: Pathway map

Carbon metabolism is the most basic aspect of life. This map presents an overall view of central carbon metabolism, where the number of carbons is shown for each compound denoted by a circle, excluding a cofactor (CoA, CoM, THF, or THMPT) that is replaced by an asterisk. The map contains carbon utilization pathways of glycolysis (map00010), pentose phosphate pathway (map00030), and citrate cycle (map00020), and six known carbon fixation pathways (map00710 and map00720) as well as some pathways of methane metabolism (map00680). The six carbon fixation pathways are: (1) reductive pentose phosphate cycle (Calvin cycle) in plants and cyanobacteria that perform oxygenic photosynthesis, (2) reductive citrate cycle in photosynthetic green sulfur bacteria and some chemolithoautotrophs, (3) 3-hydroxypropionate bi-cycle in photosynthetic green nonsulfur bacteria, two variants of 4-hydroxybutyrate pathways in Crenarchaeota called (4) hydroxypropionate-hydroxybutyrate cycle and (5) dicarboxylate-hydroxybutyrate cycle, and (6) reductive acetyl-CoA pathway in methanogenic bacteria.

## Pentose phosphate pathway (Pentose phosphate cycle) (module M00004, complete in this genome)
1. beta-D-Glucose 6-phosphate => D-Glucono-1,5-lactone 6-phosphate. beta-D-Glucose 6-phosphate + NADP+ <=> D-Glucono-1,5-lactone 6-phosphate + NADPH + H+ (R02736, EC 1.1.1.363, 1.1.1.49). Catalysed by glucose-6-phosphate 1-dehydrogenase: BKM31_05515, BKM31_24825, BKM31_25970. Alternatively: beta-D-Glucose 6-phosphate + NAD+ <=> D-Glucono-1,5-lactone 6-phosphate + NADH + H+ (R10907, EC 1.1.1.363). Catalysed by glucose-6-phosphate 1-dehydrogenase: BKM31_05515, BKM31_24825, BKM31_25970.
2. D-Glucono-1,5-lactone 6-phosphate => 6-Phospho-D-gluconate. D-Glucono-1,5-lactone 6-phosphate + H2O <=> 6-Phospho-D-gluconate (R02035, EC 3.1.1.31). Catalysed by 6-phosphogluconolactonase: BKM31_05505; 6-phosphogluconolactonase: BKM31_28710.
3. 6-Phospho-D-gluconate => D-Ribulose 5-phosphate. 6-Phospho-D-gluconate + NADP+ <=> D-Ribulose 5-phosphate + CO2 + NADPH + H+ (R01528, EC 1.1.1.44). Catalysed by 6-phosphogluconate dehydrogenase: BKM31_24405, BKM31_46015. Alternatively: 6-Phospho-D-gluconate + NAD+ <=> D-Ribulose 5-phosphate + CO2 + NADH + H+ (R10221, EC 1.1.1.343). Catalysed by 6-phosphogluconate dehydrogenase: BKM31_24405, BKM31_46015.
4. D-Ribulose 5-phosphate <=> D-Xylulose 5-phosphate (R01529, EC 5.1.3.1). Catalysed by ribulose-phosphate 3-epimerase: BKM31_28345.
5. From the product of step 3: D-Ribulose 5-phosphate <=> D-Ribose 5-phosphate. D-Ribose 5-phosphate <=> D-Ribulose 5-phosphate (R01056, EC 5.3.1.6). Catalysed by ribose 5-phosphate isomerase B: BKM31_55185, BKM31_57070.
6. D-Ribose 5-phosphate + D-Xylulose 5-phosphate <=> Sedoheptulose 7-phosphate + D-Glyceraldehyde 3-phosphate. Sedoheptulose 7-phosphate + D-Glyceraldehyde 3-phosphate <=> D-Ribose 5-phosphate + D-Xylulose 5-phosphate (R01641, EC 2.2.1.1). Catalysed by transketolase: BKM31_05530, BKM31_54350, BKM31_55620, BKM31_55625.
7. Sedoheptulose 7-phosphate + D-Glyceraldehyde 3-phosphate <=> D-Erythrose 4-phosphate + D-Fructose 6-phosphate (R08575, EC 2.2.1.2). Catalysed by transaldolase: BKM31_05525.
8. D-Erythrose 4-phosphate + D-Xylulose 5-phosphate <=> D-Fructose 6-phosphate + D-Glyceraldehyde 3-phosphate. D-Fructose 6-phosphate + D-Glyceraldehyde 3-phosphate <=> D-Erythrose 4-phosphate + D-Xylulose 5-phosphate (R01067, EC 2.2.1.1). Catalysed by transketolase: BKM31_05530, BKM31_54350, BKM31_55620, BKM31_55625.
9. D-Fructose 6-phosphate <=> alpha-D-Glucose 6-phosphate. alpha-D-Glucose 6-phosphate <=> D-Fructose 6-phosphate (R13199, EC 5.3.1.9). Catalysed by glucose-6-phosphate isomerase: BKM31_05520, BKM31_24830.
10. alpha-D-Glucose 6-phosphate <=> beta-D-Glucose 6-phosphate (R02739, EC 5.3.1.9). Catalysed by glucose-6-phosphate isomerase: BKM31_05520, BKM31_24830.

## Glycolysis (Embden-Meyerhof pathway), glucose => pyruvate (module M00001, complete in this genome)
1. alpha-D-Glucose => alpha-D-Glucose 6-phosphate. ATP + alpha-D-Glucose <=> ADP + alpha-D-Glucose 6-phosphate (R01786, EC 2.7.1.2). Catalysed by glucokinase: BKM31_05990, BKM31_25980; glucokinase: BKM31_02425, BKM31_02680, BKM31_28810, BKM31_39825, BKM31_51145, BKM31_58430. Alternatively: Polyphosphate + alpha-D-Glucose <=> Polyphosphate + alpha-D-Glucose 6-phosphate (R02189, EC 2.7.1.63). Catalysed by polyphosphate glucokinase: BKM31_00080.
2. alpha-D-Glucose 6-phosphate <=> D-Fructose 6-phosphate. Reaction R13199 (BKM31_05520, BKM31_24830), as in step 9 of module M00004.
3. D-Fructose 6-phosphate => D-Fructose 1,6-bisphosphate. ATP + D-Fructose 6-phosphate <=> ADP + D-Fructose 1,6-bisphosphate (R00756, EC 2.7.1.11). Catalysed by ATP-dependent phosphofructokinase / diphosphate-dependent phosphofructokinase: BKM31_28695.
4. D-Fructose 1,6-bisphosphate <=> Glycerone phosphate + D-Glyceraldehyde 3-phosphate (R01068, EC 4.1.2.13). Catalysed by fructose-bisphosphate aldolase, class II: BKM31_40255, BKM31_43980, BKM31_48395; fructose-bisphosphate aldolase, class I: BKM31_18690.
5. Glycerone phosphate <=> D-Glyceraldehyde 3-phosphate. D-Glyceraldehyde 3-phosphate <=> Glycerone phosphate (R01015, EC 5.3.1.1). Catalysed by triosephosphate isomerase (TIM): BKM31_05415.
6. D-Glyceraldehyde 3-phosphate <=> 3-Phospho-D-glyceroyl phosphate. D-Glyceraldehyde 3-phosphate + Orthophosphate + NAD+ <=> 3-Phospho-D-glyceroyl phosphate + NADH + H+ (R01061, EC 1.2.1.12). Catalysed by glyceraldehyde 3-phosphate dehydrogenase (phosphorylating): BKM31_05405, BKM31_18950.
7. 3-Phospho-D-glyceroyl phosphate <=> 3-Phospho-D-glycerate. ATP + 3-Phospho-D-glycerate <=> ADP + 3-Phospho-D-glyceroyl phosphate (R01512, EC 2.7.2.3). Catalysed by phosphoglycerate kinase: BKM31_05410.
8. 3-Phospho-D-glycerate <=> 2-Phospho-D-glycerate. 2-Phospho-D-glycerate <=> 3-Phospho-D-glycerate (R01518, EC 5.4.2.11). Catalysed by 2,3-bisphosphoglycerate-dependent phosphoglycerate mutase: BKM31_41250; 2,3-bisphosphoglycerate-dependent phosphoglycerate mutase: BKM31_30295.
9. 2-Phospho-D-glycerate <=> Phosphoenolpyruvate. 2-Phospho-D-glycerate <=> Phosphoenolpyruvate + H2O (R00658, EC 4.2.1.11). Catalysed by enolase 1/2/3: BKM31_50970.
10. Phosphoenolpyruvate => Pyruvate. ATP + Pyruvate <=> ADP + Phosphoenolpyruvate (R00200, EC 2.7.1.40). Catalysed by pyruvate kinase: BKM31_27760.

## Citrate cycle (TCA cycle, Krebs cycle) (module M00009, complete in this genome)
1. Acetyl-CoA + Oxaloacetate <=> Citrate. Citrate + CoA <=> Acetyl-CoA + H2O + Oxaloacetate (R00351, EC 2.3.3.1, 2.3.3.3). Catalysed by citrate synthase: BKM31_02155, BKM31_09200, BKM31_39790, BKM31_40930; citrate (Re)-synthase: BKM31_02150.
2. Citrate => Isocitrate. Citrate <=> cis-Aconitate + H2O (R01325, EC 4.2.1.3). Catalysed by aconitate hydratase: BKM31_00905. Then: Isocitrate <=> cis-Aconitate + H2O (R01900, EC 4.2.1.3). Catalysed by aconitate hydratase: BKM31_00905. Alternatively: Citrate <=> Isocitrate (R01324, EC 4.2.1.3). Catalysed by aconitate hydratase: BKM31_00905.
3. Isocitrate => 2-Oxoglutarate. Isocitrate + NADP+ <=> Oxalosuccinate + NADPH + H+ (R01899, EC 1.1.1.42). Catalysed by isocitrate dehydrogenase: BKM31_39780. Then: Oxalosuccinate <=> 2-Oxoglutarate + CO2 (R00268, EC 1.1.1.42). Catalysed by isocitrate dehydrogenase: BKM31_39780. Alternatively: Isocitrate + NADP+ <=> 2-Oxoglutarate + CO2 + NADPH + H+ (R00267, EC 1.1.1.42). Catalysed by isocitrate dehydrogenase: BKM31_39780.
4. 2-Oxoglutarate + Enzyme N6-(lipoyl)lysine => [Dihydrolipoyllysine-residue succinyltransferase] S-succinyldihydrolipoyllysine. 2-Oxoglutarate + Thiamin diphosphate <=> 3-Carboxy-1-hydroxypropyl-ThPP + CO2 (R00621, EC 1.2.4.2). Catalysed by multifunctional 2-oxoglutarate metabolism enzyme: kgd (BKM31_52685). Then: 3-Carboxy-1-hydroxypropyl-ThPP + Enzyme N6-(lipoyl)lysine <=> [Dihydrolipoyllysine-residue succinyltransferase] S-succinyldihydrolipoyllysine + Thiamin diphosphate (R03316, EC 1.2.4.2). Catalysed by multifunctional 2-oxoglutarate metabolism enzyme: kgd. Alternatively: 2-Oxoglutarate + Enzyme N6-(lipoyl)lysine <=> [Dihydrolipoyllysine-residue succinyltransferase] S-succinyldihydrolipoyllysine + CO2 (R01700, EC 1.2.4.2). Catalysed by multifunctional 2-oxoglutarate metabolism enzyme: kgd.
5. [Dihydrolipoyllysine-residue succinyltransferase] S-succinyldihydrolipoyllysine => Succinyl-CoA + Enzyme N6-(dihydrolipoyl)lysine. Succinyl-CoA + Enzyme N6-(dihydrolipoyl)lysine <=> CoA + [Dihydrolipoyllysine-residue succinyltransferase] S-succinyldihydrolipoyllysine (R02570, EC 2.3.1.61). Catalysed by multifunctional 2-oxoglutarate metabolism enzyme: kgd.
6. Enzyme N6-(dihydrolipoyl)lysine => Enzyme N6-(lipoyl)lysine. Enzyme N6-(dihydrolipoyl)lysine + NAD+ <=> Enzyme N6-(lipoyl)lysine + NADH + H+ (R07618, EC 1.8.1.4). Catalysed by dihydrolipoyl dehydrogenase: BKM31_29125, BKM31_48530.
Alternative to steps 4-5: 2-Oxoglutarate <=> Succinyl-CoA. 2 Reduced ferredoxin + Succinyl-CoA + CO2 + 2 H+ <=> 2 Oxidized ferredoxin + 2-Oxoglutarate + CoA (R01197, EC 1.2.7.11, 1.2.7.3). Catalysed by 2-oxoglutarate/2-oxoacid ferredoxin oxidoreductase subunit alpha: BKM31_42680; 2-oxoglutarate/2-oxoacid ferredoxin oxidoreductase subunit beta: BKM31_42685.
7. Succinyl-CoA <=> Succinate. ATP + Succinate + CoA <=> ADP + Orthophosphate + Succinyl-CoA (R00405, EC 6.2.1.5). Catalysed by succinyl-CoA synthetase alpha subunit: BKM31_32735, BKM31_39860; succinyl-CoA synthetase beta subunit: BKM31_32740, BKM31_39865.
8. Succinate <=> Fumarate. Quinone + Succinate <=> Hydroquinone + Fumarate (R02164, EC 1.3.5.1). Catalysed by succinate dehydrogenase flavoprotein subunit: BKM31_51520, sdhA (BKM31_51555); succinate dehydrogenase iron-sulfur subunit: BKM31_51515, BKM31_51560; succinate dehydrogenase flavoprotein subunit: BKM31_02480; succinate dehydrogenase iron-sulfur subunit: BKM31_02485; succinate dehydrogenase subunit C: BKM31_02490; succinate dehydrogenase subunit D: BKM31_02495.
9. Fumarate <=> (S)-Malate. (S)-Malate <=> Fumarate + H2O (R01082, EC 4.2.1.2). Catalysed by fumarate hydratase, class I: BKM31_51345; fumarate hydratase, class II: aspA (BKM31_51325).
10. (S)-Malate => Oxaloacetate. (S)-Malate + NAD+ <=> Oxaloacetate + NADH + H+ (R00342, EC 1.1.1.37). Catalysed by malate dehydrogenase: BKM31_39755. Alternatively: (S)-Malate + Quinone <=> Oxaloacetate + Hydroquinone (R00361, EC 1.1.5.4). Catalysed by malate dehydrogenase (quinone): BKM31_07560.

## Glyoxylate cycle (module M00012, complete in this genome)
1. Acetyl-CoA + Oxaloacetate <=> Citrate. Reaction R00351 (BKM31_02155, BKM31_09200, BKM31_39790, BKM31_40930, BKM31_02150), as in step 1 of module M00009.
2. Citrate => cis-Aconitate. Reaction R01325 (BKM31_00905), as in step 2 of module M00009.
3. cis-Aconitate => Isocitrate. Reaction R01900 (BKM31_00905), as in step 2 of module M00009.
4. Isocitrate => Glyoxylate. Isocitrate <=> Succinate + Glyoxylate (R00479, EC 4.1.3.1). Catalysed by isocitrate/methylisocitrate lyase: BKM31_25800.
5. Acetyl-CoA + Glyoxylate <=> (S)-Malate. (S)-Malate + CoA <=> Acetyl-CoA + H2O + Glyoxylate (R00472, EC 2.3.3.9). Catalysed by malate synthase: BKM31_33445.
6. (S)-Malate <=> Oxaloacetate. Reaction R00342 (BKM31_39755), as in step 10 of module M00009.

## Entner-Doudoroff pathway, glucose-6P => glyceraldehyde-3P + pyruvate (module M00008, complete in this genome)
1. beta-D-Glucose 6-phosphate => D-Glucono-1,5-lactone 6-phosphate. Reaction R02736 (BKM31_05515, BKM31_24825, BKM31_25970), as in step 1 of module M00004.
2. D-Glucono-1,5-lactone 6-phosphate => 6-Phospho-D-gluconate. Reaction R02035 (BKM31_05505, BKM31_28710), as in step 2 of module M00004.
3. 6-Phospho-D-gluconate => 2-Dehydro-3-deoxy-6-phospho-D-gluconate. 6-Phospho-D-gluconate <=> 2-Dehydro-3-deoxy-6-phospho-D-gluconate + H2O (R02036, EC 4.2.1.12). Catalysed by phosphogluconate dehydratase: BKM31_25975.
4. 2-Dehydro-3-deoxy-6-phospho-D-gluconate <=> D-Glyceraldehyde 3-phosphate + Pyruvate (R05605, EC 4.1.2.14). Catalysed by 2-dehydro-3-deoxyphosphogluconate aldolase / (4S)-4-hydroxy-2-oxoglutarate aldolase: BKM31_20990, BKM31_25985, BKM31_26055.

## Glycine cleavage system (module M00621, complete in this genome)
1. Glycine + Lipoylprotein <=> [Protein]-S8-aminomethyldihydrolipoyllysine + CO2 (R03425, EC 1.4.4.2). Catalysed by glycine cleavage system P protein (glycine dehydrogenase): BKM31_23780.
2. [Protein]-S8-aminomethyldihydrolipoyllysine + Tetrahydrofolate <=> Dihydrolipoylprotein + 5,10-Methylenetetrahydrofolate + Ammonia (R04125, EC 2.1.2.10). Catalysed by glycine cleavage system T protein (aminomethyltransferase): BKM31_35990.
3. Dihydrolipoylprotein => Lipoylprotein. Dihydrolipoylprotein + NAD+ <=> Lipoylprotein + NADH + H+ (R03815, EC 1.8.1.4). Catalysed by dihydrolipoyl dehydrogenase: BKM31_29125, BKM31_48530.
4. From the substrate of step 2: Glycine + Tetrahydrofolate => Ammonia + 5,10-Methylenetetrahydrofolate. Glycine + Tetrahydrofolate + NAD+ <=> 5,10-Methylenetetrahydrofolate + Ammonia + CO2 + NADH + H+ (R01221, EC 1.4.1.27). Catalysed by glycine cleavage system P protein (glycine dehydrogenase): BKM31_23780; dihydrolipoyl dehydrogenase: BKM31_29125, BKM31_48530; glycine cleavage system T protein (aminomethyltransferase): BKM31_35990; glycine cleavage system H protein: BKM31_35995.

## Serine biosynthesis, glycerate-3P => serine (module M00020, complete in this genome)
1. 3-Phospho-D-glycerate => 3-Phosphonooxypyruvate. 3-Phospho-D-glycerate + NAD+ <=> 3-Phosphonooxypyruvate + NADH + H+ (R01513, EC 1.1.1.95). Catalysed by D-3-phosphoglycerate dehydrogenase / 2-oxoglutarate reductase: BKM31_46470, BKM31_53500, BKM31_53975.
2. 3-Phosphonooxypyruvate => O-Phospho-L-serine. O-Phospho-L-serine + 2-Oxoglutarate <=> 3-Phosphonooxypyruvate + L-Glutamate (R04173, EC 2.6.1.52). Catalysed by phosphoserine aminotransferase: BKM31_40935.
3. O-Phospho-L-serine => L-Serine. O-Phospho-L-serine + H2O <=> L-Serine + Orthophosphate (R00582, EC 3.1.3.3). Catalysed by phosphoserine phosphatase: BKM31_43460.

## Phosphate acetyltransferase-acetate kinase pathway, acetyl-CoA => acetate (module M00579, complete in this genome)
1. Acetyl-CoA <=> Acetyl phosphate. Acetyl-CoA + Orthophosphate <=> CoA + Acetyl phosphate (R00230, EC 2.3.1.8). Catalysed by phosphate acetyltransferase: BKM31_55805.
2. Acetyl phosphate <=> Acetate. ATP + Acetate <=> ADP + Acetyl phosphate (R00315, EC 2.7.2.1). Catalysed by acetate kinase: BKM31_24840, BKM31_55810.

## Reductive pentose phosphate cycle (Calvin cycle) (module M00165, partly present)
1. CO2 + D-Ribulose 1,5-bisphosphate => 3-Phospho-D-glycerate. Reaction R00024.
2. 3-Phospho-D-glycerate <=> 3-Phospho-D-glyceroyl phosphate. Reaction R01512 (BKM31_05410), as in step 7 of module M00001.
3. 3-Phospho-D-glyceroyl phosphate <=> D-Glyceraldehyde 3-phosphate. Reaction R01061 (BKM31_05405, BKM31_18950), as in step 6 of module M00001.
4. D-Glyceraldehyde 3-phosphate <=> Glycerone phosphate. Reaction R01015 (BKM31_05415), as in step 5 of module M00001.
5. D-Glyceraldehyde 3-phosphate + Glycerone phosphate <=> D-Fructose 1,6-bisphosphate. Reaction R01068 (BKM31_40255, BKM31_43980, BKM31_48395, BKM31_18690), as in step 4 of module M00001.
6. D-Fructose 1,6-bisphosphate => D-Fructose 6-phosphate. D-Fructose 1,6-bisphosphate + H2O <=> D-Fructose 6-phosphate + Orthophosphate (R00762, EC 3.1.3.11). Catalysed by fructose-1,6-bisphosphatase II: BKM31_51395.
7. D-Fructose 6-phosphate + D-Glyceraldehyde 3-phosphate <=> D-Erythrose 4-phosphate + D-Xylulose 5-phosphate. Reaction R01067 (BKM31_05530, BKM31_54350, BKM31_55620, BKM31_55625), as in step 8 of module M00004.
8. D-Erythrose 4-phosphate + Glycerone phosphate => Sedoheptulose 1,7-bisphosphate. Sedoheptulose 1,7-bisphosphate <=> Glycerone phosphate + D-Erythrose 4-phosphate (R01829, EC 4.1.2.13). Catalysed by fructose-bisphosphate aldolase, class II: BKM31_40255, BKM31_43980, BKM31_48395; fructose-bisphosphate aldolase, class I: BKM31_18690.
9. From the product of step 7: D-Erythrose 4-phosphate + D-Fructose 6-phosphate <=> Sedoheptulose 7-phosphate + D-Glyceraldehyde 3-phosphate. Reaction R08575 (BKM31_05525), as in step 7 of module M00004.
10. From the product of step 8: Sedoheptulose 1,7-bisphosphate => Sedoheptulose 7-phosphate. Reaction R01845.
11. Sedoheptulose 7-phosphate + D-Glyceraldehyde 3-phosphate <=> D-Ribose 5-phosphate + D-Xylulose 5-phosphate. Reaction R01641 (BKM31_05530, BKM31_54350, BKM31_55620, BKM31_55625), as in step 6 of module M00004.
12. D-Ribose 5-phosphate <=> D-Ribulose 5-phosphate. Reaction R01056 (BKM31_55185, BKM31_57070), as in step 5 of module M00004.
13. From the product of step 11: D-Xylulose 5-phosphate <=> D-Ribulose 5-phosphate. Reaction R01529 (BKM31_28345), as in step 4 of module M00004.
14. D-Ribulose 5-phosphate => D-Ribulose 1,5-bisphosphate. Reaction R01523.

## Reductive citrate cycle (Arnon-Buchanan cycle) (module M00173, partly present)
1. Acetyl-CoA <=> Pyruvate. 2 Reduced ferredoxin + Acetyl-CoA + CO2 + 2 H+ <=> 2 Oxidized ferredoxin + Pyruvate + CoA (R01196, EC 1.2.7.1, 1.2.7.11). Catalysed by pyruvate ferredoxin oxidoreductase alpha subunit: porA (BKM31_18780); pyruvate ferredoxin oxidoreductase beta subunit: BKM31_18785; pyruvate ferredoxin oxidoreductase gamma subunit: BKM31_18775; 2-oxoglutarate/2-oxoacid ferredoxin oxidoreductase subunit alpha: BKM31_42680; 2-oxoglutarate/2-oxoacid ferredoxin oxidoreductase subunit beta: BKM31_42685.
2. Pyruvate => Phosphoenolpyruvate. ATP + Pyruvate + H2O <=> AMP + Phosphoenolpyruvate + Orthophosphate (R00199, EC 2.7.9.2). Catalysed by pyruvate, water dikinase: BKM31_55880. Alternatively: ATP + Pyruvate + Orthophosphate <=> AMP + Phosphoenolpyruvate + Diphosphate (R00206, EC 2.7.9.1). Catalysed by pyruvate, orthophosphate dikinase: BKM31_32650.
3. Phosphoenolpyruvate => Oxaloacetate. Orthophosphate + Oxaloacetate <=> H2O + Phosphoenolpyruvate + CO2 (R00345, EC 4.1.1.31). Catalysed by phosphoenolpyruvate carboxylase: BKM31_39120.
4. Oxaloacetate <=> (S)-Malate. Reaction R00342 (BKM31_39755), as in step 10 of module M00009.
5. (S)-Malate <=> Fumarate. Reaction R01082 (BKM31_51345, aspA), as in step 9 of module M00009.
6. Fumarate <=> Succinate. Reaction R02164 (BKM31_51520, sdhA, BKM31_51515, BKM31_51560, BKM31_02480, BKM31_02485, BKM31_02490, BKM31_02495), as in step 8 of module M00009.
7. Succinate <=> Succinyl-CoA. Reaction R00405 (BKM31_32735, BKM31_39860, BKM31_32740, BKM31_39865), as in step 7 of module M00009.
8. Succinyl-CoA <=> 2-Oxoglutarate. Reaction R01197 (BKM31_42680, BKM31_42685), as in the alternative to steps 4-5 of module M00009.
9. 2-Oxoglutarate <=> Isocitrate. Reaction R00267 (BKM31_39780), as in step 3 of module M00009.
10. Isocitrate => cis-Aconitate. Reaction R01900 (BKM31_00905), as in step 2 of module M00009.
11. cis-Aconitate => Citrate. Reaction R01325 (BKM31_00905), as in step 2 of module M00009.
12. Citrate => (3S)-Citryl-CoA. Reaction R01322.
13. (3S)-Citryl-CoA => Oxaloacetate + Acetyl-CoA. Reaction R00354.

## Photorespiration (module M00532, partly present)
1. D-Ribulose 1,5-bisphosphate => 2-Phosphoglycolate + 3-Phospho-D-glycerate. Reaction R03140.
2. 2-Phosphoglycolate => Glycolate. Reaction R01334.
3. Glycolate + Oxygen => Glyoxylate + Hydrogen peroxide. Reaction R00475.
4. Hydrogen peroxide => Oxygen. 2 Hydrogen peroxide <=> Oxygen + 2 H2O (R00009, EC 1.11.1.6). Catalysed by catalase: BKM31_00105, BKM31_43335, BKM31_54275, BKM31_58720.
5. From the product of step 3: Glyoxylate + L-Glutamate => 2-Oxoglutarate + Glycine. Glycine + 2-Oxoglutarate <=> Glyoxylate + L-Glutamate (R00372, EC 2.6.1.44). Catalysed by alanine-glyoxylate transaminase / serine-glyoxylate transaminase / serine-pyruvate transaminase: BKM31_31100.
Alternative to step 5: Glyoxylate => Glycine. L-Alanine + Glyoxylate <=> Pyruvate + Glycine (R00369, EC 2.6.1.44). Catalysed by alanine-glyoxylate transaminase / serine-glyoxylate transaminase / serine-pyruvate transaminase: BKM31_31100.
6. Glycine => L-Serine. 5,10-Methylenetetrahydrofolate + Glycine + H2O <=> Tetrahydrofolate + L-Serine (R00945, EC 2.1.2.1). Catalysed by glycine hydroxymethyltransferase: glyA (BKM31_01355), BKM31_17250, BKM31_36510.
7. L-Serine + Glyoxylate <=> Hydroxypyruvate + Glycine (R00588, EC 2.6.1.45). Catalysed by alanine-glyoxylate transaminase / serine-glyoxylate transaminase / serine-pyruvate transaminase: BKM31_31100.
8. Hydroxypyruvate => D-Glycerate. Reaction R01388 or R01392.
9. D-Glycerate => 3-Phospho-D-glycerate. Reaction R01514.
10. From the product of step 7: Glycine => Ammonia. Reaction R01221 (BKM31_23780, BKM31_29125, BKM31_48530, BKM31_35990, BKM31_35995), as in step 4 of module M00621.

## Propanoyl-CoA metabolism, propanoyl-CoA => succinyl-CoA (module M00741, partly present)
1. Propanoyl-CoA => (S)-Methylmalonyl-CoA. ATP + Propanoyl-CoA + HCO3- <=> ADP + Orthophosphate + (S)-Methylmalonyl-CoA (R01859, EC 6.4.1.3). Catalysed by acetyl-CoA/propionyl-CoA/long-chain acyl-CoA carboxylase, biotin carboxylase, biotin carboxyl carrier protein: BKM31_39355; propionyl-CoA/long-chain acyl-CoA carboxylase carboxyl transferase subunit: BKM31_39135.
2. (S)-Methylmalonyl-CoA => (R)-Methylmalonyl-CoA. (R)-Methylmalonyl-CoA <=> (S)-Methylmalonyl-CoA (R02765, EC 5.1.99.1). Catalysed by methylmalonyl-CoA/ethylmalonyl-CoA epimerase: BKM31_36335, BKM31_56820.
3. (R)-Methylmalonyl-CoA <=> Succinyl-CoA (R00833, EC 5.4.99.2). Catalysed by methylmalonyl-CoA mutase: BKM31_26855, BKM31_26860.

## Further reactions
Acetyl-CoA => Malonyl-CoA. ATP + Acetyl-CoA + HCO3- <=> ADP + Orthophosphate + Malonyl-CoA (R00742, EC 6.4.1.2). Catalysed by acetyl-CoA carboxylase, biotin carboxylase subunit: BKM31_22840, BKM31_45845; acetyl-CoA carboxylase biotin carboxyl carrier protein: BKM31_22845, BKM31_45850; acetyl-CoA/propionyl-CoA/long-chain acyl-CoA carboxylase, biotin carboxylase, biotin carboxyl carrier protein: BKM31_39355.
Crotonoyl-CoA <=> (S)-3-Hydroxybutanoyl-CoA. (S)-3-Hydroxybutanoyl-CoA <=> Crotonoyl-CoA + H2O (R03026, EC 4.2.1.150). Catalysed by short-chain-enoyl-CoA hydratase: BKM31_07730.
Acetoacetyl-CoA <=> Acetyl-CoA. 2 Acetyl-CoA <=> CoA + Acetoacetyl-CoA (R00238, EC 2.3.1.9). Catalysed by acetyl-CoA C-acetyltransferase: BKM31_15275, BKM31_34370, BKM31_36330, BKM31_38175, BKM31_40850, BKM31_51045, BKM31_52640, BKM31_52885.
(2S)-Ethylmalonyl-CoA <=> (2R)-Ethylmalonyl-CoA (R09979, EC 5.1.99.1). Catalysed by methylmalonyl-CoA/ethylmalonyl-CoA epimerase: BKM31_36335, BKM31_56820.
(S)-Malate <=> Pyruvate. (S)-Malate + NAD+ <=> Pyruvate + CO2 + NADH + H+ (R00214, EC 1.1.1.38). Catalysed by malate dehydrogenase (oxaloacetate-decarboxylating): BKM31_24100, BKM31_36250, BKM31_52575.
5,10-Methylenetetrahydromethanopterin => 5-Methyl-5,6,7,8-tetrahydromethanopterin. 5,10-Methylenetetrahydromethanopterin + Reduced coenzyme F420 <=> 5-Methyl-5,6,7,8-tetrahydromethanopterin + Coenzyme F420 (R04464, EC 1.5.98.2). Catalysed by 5,10-methylenetetrahydromethanopterin reductase: BKM31_20960.
Acetate => Acetyl-CoA. ATP + Acetate + CoA <=> AMP + Diphosphate + Acetyl-CoA (R00235, EC 6.2.1.1). Catalysed by acetyl-CoA synthetase: BKM31_35020, BKM31_43535.
10-Formyltetrahydrofolate => 5,10-Methenyltetrahydrofolate. 5,10-Methenyltetrahydrofolate + H2O <=> 10-Formyltetrahydrofolate + H+ (R01655, EC 3.5.4.9). Catalysed by methylenetetrahydrofolate dehydrogenase (NADP+) / methenyltetrahydrofolate cyclohydrolase: BKM31_04145, BKM31_39820; methenyltetrahydrofolate cyclohydrolase: BKM31_04150.
5,10-Methenyltetrahydrofolate => 5,10-Methylenetetrahydrofolate. 5,10-Methylenetetrahydrofolate + NADP+ <=> 5,10-Methenyltetrahydrofolate + NADPH (R01220, EC 1.5.1.5). Catalysed by methylenetetrahydrofolate dehydrogenase (NADP+) / methenyltetrahydrofolate cyclohydrolase: BKM31_04145, BKM31_39820.
5,10-Methylenetetrahydrofolate => 5-Methyltetrahydrofolate. 5-Methyltetrahydrofolate + NAD+ <=> 5,10-Methylenetetrahydrofolate + NADH + H+ (R07168, EC 1.5.1.54). Catalysed by methylenetetrahydrofolate reductase (NADH): BKM31_28535.
3-Oxopropanoate => Acetyl-CoA. 3-Oxopropanoate + CoA + NAD+ <=> Acetyl-CoA + CO2 + NADH + H+ (R00705, EC 1.2.1.18, 1.2.1.27). Catalysed by malonate-semialdehyde dehydrogenase (acetylating) / methylmalonate-semialdehyde dehydrogenase: BKM31_10675, BKM31_34995.
3-Oxopropanoate => Acetyl-CoA. 3-Oxopropanoate + CoA + NADP+ <=> Acetyl-CoA + CO2 + NADPH + H+ (R00706, EC 1.2.1.18). Catalysed by malonate-semialdehyde dehydrogenase (acetylating) / methylmalonate-semialdehyde dehydrogenase: BKM31_10675, BKM31_34995.
2-Dehydro-3-deoxy-D-gluconate => 2-Dehydro-3-deoxy-6-phospho-D-gluconate. ATP + 2-Dehydro-3-deoxy-D-gluconate <=> ADP + 2-Dehydro-3-deoxy-6-phospho-D-gluconate (R01541, EC 2.7.1.45). Catalysed by 2-dehydro-3-deoxygluconokinase: BKM31_21035, BKM31_36965, BKM31_54285.
O-Acetyl-L-serine + Hydrogen sulfide => L-Cysteine. O-Acetyl-L-serine + Hydrogen sulfide <=> L-Cysteine + Acetate (R00897, EC 2.5.1.47). Catalysed by cysteine synthase: BKM31_18315, BKM31_42210, BKM31_53850.
D-Ribose 5-phosphate <=> 5-Phospho-alpha-D-ribose 1-diphosphate. ATP + D-Ribose 5-phosphate <=> AMP + 5-Phospho-alpha-D-ribose 1-diphosphate (R01049, EC 2.7.6.1). Catalysed by ribose-phosphate pyrophosphokinase: BKM31_41960, BKM31_50845.
2-Oxoglutarate <=> L-Glutamate. L-Glutamate + NADP+ + H2O <=> 2-Oxoglutarate + Ammonia + NADPH + H+ (R00248, EC 1.4.1.3). Catalysed by glutamate dehydrogenase (NAD(P)+): BKM31_18695, BKM31_30350, BKM31_32955.
D-Glyceraldehyde => D-Glycerate. D-Glyceraldehyde + H2O + Oxidized ferredoxin <=> D-Glycerate + H+ + Reduced ferredoxin (R08571, EC 1.2.7.5). Catalysed by aldehyde:ferredoxin oxidoreductase: BKM31_06020.
Pyruvate => Acetyl-CoA. Pyruvate + CoA + NAD+ <=> Acetyl-CoA + CO2 + NADH + H+ (R00209, EC 1.2.1.104). Catalysed by pyruvate dehydrogenase E1 component: BKM31_43790, BKM31_58400; dihydrolipoyl dehydrogenase: BKM31_29125, BKM31_48530; pyruvate dehydrogenase E2 component (dihydrolipoyllysine-residue acetyltransferase): BKM31_29130.
Crotonoyl-CoA => Butanoyl-CoA. Butanoyl-CoA + NADP+ <=> Crotonoyl-CoA + NADPH + H+ (R09738, EC 1.3.1.86). Catalysed by crotonyl-CoA reductase: BKM31_49275.
(S)-3-Hydroxybutanoyl-CoA <=> Acetoacetyl-CoA. (S)-3-Hydroxybutanoyl-CoA + NADP+ <=> Acetoacetyl-CoA + NADPH + H+ (R01976, EC 1.1.1.157). Catalysed by 3-hydroxybutyryl-CoA dehydrogenase: BKM31_07725.
2-Oxoglutarate => Succinyl-CoA. 2-Oxoglutarate + CoA + NAD+ <=> Succinyl-CoA + CO2 + NADH + H+ (R08549, EC 1.2.1.105). Catalysed by dihydrolipoyl dehydrogenase: BKM31_29125, BKM31_48530; multifunctional 2-oxoglutarate metabolism enzyme: kgd.
alpha-D-Glucose 6-phosphate <=> beta-D-Fructose 6-phosphate (R02740, EC 5.3.1.9). Catalysed by glucose-6-phosphate isomerase: BKM31_05520, BKM31_24830.
L-Serine => Ammonia + Pyruvate. L-Serine <=> Pyruvate + Ammonia (R00220, EC 4.3.1.17, 4.3.1.19). Catalysed by L-serine dehydratase: BKM31_36000; threonine dehydratase: BKM31_09645, BKM31_29425, BKM31_55715.
Ammonia => Carbamoyl phosphate. ATP + Ammonia + HCO3- <=> ADP + Carbamoyl phosphate + H2O (R00150, EC 2.7.2.2). Catalysed by carbamate kinase: BKM31_18160, BKM31_28460.
Formate => CO2. Formate + NAD+ <=> H+ + CO2 + NADH (R00519, EC 1.17.1.9). Catalysed by formate dehydrogenase major subunit: BKM31_05095; formate dehydrogenase iron-sulfur subunit: BKM31_05090.
Formaldehyde => Formate. S-(Hydroxymethyl)glutathione + NAD+ <=> S-Formylglutathione + NADH + H+ (R06983, EC 1.1.1.284). Catalysed by S-(hydroxymethyl)glutathione dehydrogenase / alcohol dehydrogenase: BKM31_16720, BKM31_34750, BKM31_52750.
D-Glucono-1,5-lactone => D-Gluconic acid. D-Glucono-1,5-lactone + H2O <=> D-Gluconic acid (R01519, EC 3.1.1.17). Catalysed by gluconolactonase: BKM31_46250.

## Other genes on the map
BKM31_36865: theronine dehydrogenase [K22969; EC 1.1.1.47]

## Modules complete in this genome
Serine biosynthesis, glycerate-3P => serine (M00020)
Citrate cycle, first carbon oxidation, oxaloacetate => 2-oxoglutarate (M00010)
Citrate cycle, second carbon oxidation, 2-oxoglutarate => oxaloacetate (M00011)
Glyoxylate cycle (M00012)
Glycolysis, core module involving three-carbon compounds (M00002)
Pentose phosphate pathway (Pentose phosphate cycle) (M00004)
PRPP biosynthesis, ribose-5P => PRPP (M00005)
Pentose phosphate pathway, oxidative phase, glucose-6P => ribulose-5P (M00006)
Glycolysis (Embden-Meyerhof pathway), glucose => pyruvate (M00001)
Pentose phosphate pathway, non-oxidative phase, fructose-6P => ribose-5P (M00007)
Entner-Doudoroff pathway, glucose-6P => glyceraldehyde-3P + pyruvate (M00008)
Citrate cycle (TCA cycle, Krebs cycle) (M00009)
Glycine cleavage system (M00621)
Phosphate acetyltransferase-acetate kinase pathway, acetyl-CoA => acetate (M00579)
CAM (Crassulacean acid metabolism), dark (M00168)
Pyruvate oxidation, pyruvate => acetyl-CoA (M00307)
